Purine metabolism, Monobactam biosynthesis, Sulfur metabolism in an organism or community that the file does not name
Subsystem of Automatically generated from KEGG database (eljungqvist/eciGEL), a genome-scale metabolic model of an organism or community that the file does not name. It holds 4 reactions and 2 genes.

1. ATP:sulfate adenylyltransferase, EC 2.7.7.4
   ATP + Sulfate + H+ + 3.38439 prot_AKU27118.1 → Diphosphate + Adenylyl sulfate  (cytosol)
   Genes: IB49_12595
   Note: Included by getKEGGModelForOrganism (using HMMs)

2. ATP:sulfate adenylyltransferase (reversible), EC 2.7.7.4
   Diphosphate + Adenylyl sulfate + 0.186967 prot_AKU27118.1 → ATP + Sulfate + H+  (cytosol)
   Genes: IB49_12595
   Note: Included by getKEGGModelForOrganism (using HMMs)

3. ATP:sulfate adenylyltransferase, EC 2.7.7.4
   ATP + Sulfate + H+ + 0.221337 prot_AKU27119.1 → Diphosphate + Adenylyl sulfate  (cytosol)
   Genes: IB49_12600
   Note: Included by getKEGGModelForOrganism (using HMMs)

4. ATP:sulfate adenylyltransferase (reversible), EC 2.7.7.4
   Diphosphate + Adenylyl sulfate + 0.0141859 prot_AKU27119.1 → ATP + Sulfate + H+  (cytosol)
   Genes: IB49_12600
   Note: Included by getKEGGModelForOrganism (using HMMs)